SRR22360839_bin.14 (ParkinsonLab/Chicken_microbiome): limonene degradation IV (anaerobic)
Organism: an organism or community that the file does not name
23 reactions and 3 genes.

reaction | equation | compartment | EC | gene rule | PMID
2,5-dioxopentanoate:NADP+ 5-oxidoreductase | H2O + NADP + 2,5-Dioxopentanoate ⇌ 2 H+ + NADPH + 2-Oxoglutarate | cytosol | 1.2.1.26 | k141_126325_3360_1996 | -
Acetaldehyde:NAD+ oxidoreductase | H2O + NAD + Acetaldehyde → 2 H+ + NADH + Acetate | cytosol | 1.2.1.5 | k141_126325_3345_1924 | -
3-aminopropanal:NAD+ oxidoreductase | 2 H+ + NADH + beta-Alanine ⇌ H2O + NAD + 3-Aminopropanal | cytosol | 1.2.1.5 | k141_126325_3345_1924 | -
D-Glyceraldehyde:NAD+ oxidoreductase | H2O + NAD + D-Glyceraldehyde → 2 H+ + NADH + Glycerate | cytosol | 1.2.1.3, 1.1.1.70 | k141_126325_3366_1960 | -
4-Aminobutyraldehyde:NAD+ oxidoreductase | H2O + NADP + 4-Aminobutanal → 2 H+ + NADPH + GABA | cytosol | 1.2.1.3, 1.1.1.70 | k141_126325_3366_1960 | -
4-aminobutanal:NAD+ 1-oxidoreductase | H2O + NAD + 4-Aminobutanal → 2 H+ + NADH + GABA | cytosol | 1.2.1.19, 1.5.1.35 | k141_126325_3366_1960 | -
Indole-3-acetaldehyde:NAD+ oxidoreductase | H2O + NAD + Indoleacetaldehyde ⇌ 2 H+ + NADH + Indoleacetate | cytosol | 1.2.1.3, 1.1.1.70 | k141_126325_3366_1960 | -
2-Propyn-1-al:NAD+ oxidoreductase | H2O + NAD + 2-Propyn-1-al ⇌ 2 H+ + NADH + Propynoate | cytosol | 1.2.1.3, 1.1.1.70 | k141_126325_3366_1960 | -
D-Glucuronolactone:NAD+ oxidoreductase | 2 H2O + NAD + Glucurone → 3 H+ + NADH + D-Glucarate | cytosol | 1.2.1.3, 1.1.1.70 | k141_126325_3366_1960 | -
4-Trimethylammoniobutanal:NAD+ 1-oxidoreductase | H2O + NAD + 4-Trimethylammoniobutanal ⇌ 2 H+ + NADH + gamma-butyrobetaine | cytosol | 1.2.1.3, 1.1.1.70 | k141_126325_3366_1960 | -
3,4-Dihydroxyphenylacetaldehyde:NAD+ oxidoreductase | H2O + NAD + Protocatechuatealdehyde ⇌ 2 H+ + NADH + Homoprotocatechuate | cytosol | 1.2.1.29 | k141_126325_3360_1996 | -
(S)-Methylmalonate semialdehyde:NAD+ oxidoreductase | H2O + NAD + 3-Oxo-2-methylpropanoate ⇌ 2 H+ + NADH + Methylmalonate | cytosol | 1.2.1.3, 1.1.1.70 | k141_126325_3366_1960 | -
Imidazole acetaldehyde:NAD+ oxidoreductase | H2O + NAD + Imidazole acetaldehyde ⇌ 2 H+ + NADH + 4-Imidazoleacetate | cytosol | 1.2.1.3, 1.1.1.70 | k141_126325_3366_1960 | -
3alpha,7alpha-Dihydroxy-5beta-cholestan-26-al:NAD+ oxidoreductase | H2O + NAD + 3alpha,7alpha-Dihydroxy-5beta-cholestan-26-al ⇌ 2 H+ + NADH + 3alpha,7alpha-Dihydroxy-5beta-cholestanate | cytosol | 1.2.1.3, 1.1.1.70 | k141_126325_3366_1960 | -
3,4-Dihydroxymandelaldehyde:NAD+ oxidoreductase | H2O + NAD + 3,4-Dihydroxymandelaldehyde ⇌ 2 H+ + NADH + Dihydroxymandelic acid | cytosol | 1.2.1.5 | k141_126325_3345_1924 | -
3-Methoxy-4-hydroxyphenylglycolaldehyde:NAD+ oxidoreductase | H2O + NAD + 3-Methoxy-4-hydroxyphenylglycolaldehyde ⇌ 2 H+ + NADH + Vanillylmandelic acid | cytosol | 1.2.1.5 | k141_126325_3345_1924 | -
5-Hydroxyindoleacetaldehyde:NAD+ oxidoreductase | H2O + NAD + 5-Hydroxyindoleacetaldehyde ⇌ 2 H+ + NADH + 5-Hydroxyindoleacetate | cytosol | 1.2.1.3, 1.1.1.70 | k141_126325_3366_1960 | -
N4-Acetylaminobutanal:NAD+ oxidoreductase | H2O + NAD + N4-Acetylaminobutanal ⇌ 2 H+ + NADH + 4-Acetamidobutanoate | cytosol | 1.2.1.3, 1.1.1.70 | k141_126325_3366_1960 | -
Chloroacetaldehyde:NAD+ oxidoreductase | H2O + NAD + 2-Chloroethanal ⇌ 2 H+ + NADH + Chloroacetic acid | cytosol | 1.2.1.3, 1.1.1.70 | k141_126325_3366_1960 | -
Aldehyde:NAD+ oxidoreductase | H2O + NAD + Perillaldehyde ⇌ 2 H+ + NADH + Perillic acid | cytosol | 1.2.1.3, 1.1.1.70 | k141_126325_3366_1960 | -
1-octanal dehydrogenase (NAD+) | H2O + NAD + octanal ⇌ 2 H+ + NADH + octanoate | cytosol | 1.2.1.3, 1.1.1.70 | k141_126325_3366_1960 | -
fatty aldehyde dehydrogenase | H2O + NAD + 1-Octanal ⇌ 2 H+ + NADH + octanoate | cytosol | 1.2.1.3, 1.1.1.70 | k141_126325_3366_1960 | -
3-Butyn-1-al:NAD+ oxidoreductase | H2O + NAD + 3-Butyn-1-al ⇌ 2 H+ + NADH + 3-Butynoate | cytosol | 1.2.1.3, 1.1.1.70 | k141_126325_3366_1960 | -